One subsystem of AGORA2 Klebsiella pneumoniae UHKPC24, a genome-scale metabolic model of Klebsiella pneumoniae UHKPC24, version 2.01: 41 reactions and 41 genes.
Reactions are grouped by the subsystem they have in other AGORA2 strains.

reaction | equation | compartment | EC | gene rule | PMID
R07384 | CMP + 2 proton + Plasmenylethanolamine <=> 1-Alkenyl-2-acylglycerol + CDP-ethanolamine(1-) | cytoplasm | - | HK35_RS13025 or WP_002888562.1 | -
Ethanolamine ammonia-lyase | Ethanolamine => Acetaldehyde + Ammonium | cytoplasm | 4.3.1.7 | HK35_RS22785 or HK35_RS18845 or HK35_RS18840 or HK35_RS22790 or HK35_RS11435 or WP_004150804.1 | -
Ethanolamine phosphorylase | Ethanolamine + hydrogenphosphate => (2-Aminoethyl)phosphonate + Hydrogen peroxide | cytoplasm | 4.99.1.- | HK35_RS23410 or HK35_RS06275 or HK35_RS06605 | -
glucosamine-1-phosphate N-acetyltransferase | Acetyl-CoA + D-Glucosamine 1-phosphate => N-Acetyl-D-glucosamine 1-phosphate + Coenzyme A + proton | cytoplasm | 2.3.1.157 | HK35_RS09225 and HK35_RS09225 | -
glutamine synthetase (uaaAgld) | ATP + Ammonium + Undecaprenyl-diphospho-N-acetylmuramoyl-(N-acetylglucosamine)-L-alanyl-D-glutamyl-L-lysyl-D-alanyl-D-alanine => ADP + proton + hydrogenphosphate + Undecaprenyl-diphospho-N-acetylmuramoyl-(N-acetylglucosamine)-L-alanyl-D-glutaminyl-L-lysyl-D-alanyl-D-alanine | cytoplasm | 6.3.1.2 | HK35_RS23960 | -
Hexadecanoyl(palmitoyl)-glycerol-3-phosphate O-acyltransferase | Glycerol 3-phosphate + fa6coa,Iso-C16:0 CoA Isohexadecanoyl-CoA <=> 1-hexadecanoyl-sn-glycerol 3-phosphate + Coenzyme A | cytoplasm | - | HK35_RS17730 or WP_002916866.1 or (HK35_RS16295 and HK35_RS0127040) | -
phosphoglucosamine mutase | D-Glucosamine 1-phosphate <=> D-Glucosamine 6-phosphate | cytoplasm | 5.4.2.10 | HK35_RS16925 or WP_002918370.1 | -
Stearoyl-glycerol-3-phosphate O-acyltransferase | Glycerol 3-phosphate + Stearoyl-CoA (n-C18:0CoA) => 1-octadecanoyl-sn-glycerol 3-phosphate + Coenzyme A | cytoplasm | - | WP_002916866.1 or HK35_RS17730 or (HK35_RS0127040 and HK35_RS16295) | -
Tetradecanoyl-CoA(myristoyl)-glycerol-3-phosphate O-acyltransferase | Glycerol 3-phosphate + Tetradecanoyl-CoA (n-C14:0CoA) <=> 1-tetradecanoyl-sn-glycerol 3-phosphate + Coenzyme A | cytoplasm | - | WP_002916866.1 or HK35_RS17730 or (HK35_RS16295 and HK35_RS0127040) | -
dTDP-4-amino-4,6-dideoxy-D-glucose transaminase | dTDP-4-dehydro-6-deoxy-alpha-D-glucose(2-) + L-glutamate => 2-Oxoglutarate + dTDP-4-amino-4,6-dideoxy-D-galactose | cytoplasm | 2.6.1.59 | HK35_RS07610 | -
dTDP-4-amino-4,6-dideoxy-D-glucose acetyltransferase | Acetyl-CoA + dTDP-4-amino-4,6-dideoxy-D-galactose => Coenzyme A + dTDP-4-acetamido-4,6-dideoxy-D-galactose + proton | cytoplasm | 2.3.1.210 | HK35_RS07605 | -
DTDP-4-Dehydrorhamnose 3, 5-Epimerase | dTDP-4-dehydro-6-deoxy-alpha-D-glucose(2-) => dTDP-4-dehydro-6-deoxy-L-mannose(2-) | cytoplasm | 5.1.3.13 | - | -
myristoyl-lipoteichoic acid synthesis (n=24), linked, N-acetylglucosamine substituted | Myristoyllipoteichoic acid (n=24), linked, unsubstituted + 24 UDP-N-acetyl-alpha-D-glucosamine(2-) <=> 24 proton + Myristoyllipoteichoic acid (n=24), linked, N-acetyl-D-glucosamine + 24 UDP | cytoplasm | 2.7.8.- | HK35_RS10265 or HK35_RS07575 | -
palmitoyl-lipoteichoic acid synthesis (n=24), linked, N-acetylglucosamine substituted | Palmitoyllipoteichoic acid (n=24), linked, unsubstituted + 24 UDP-N-acetyl-alpha-D-glucosamine(2-) <=> 24 proton + Palmitoyllipoteichoic acid (n=24), linked, N-acetyl-D-glucosamine + 24 UDP | cytoplasm | 2.7.8.- | HK35_RS10265 or HK35_RS07575 | -
stearoyl-lipoteichoic acid synthesis (n=24), linked, N-acetylglucosamine substituted | Stearoyllipoteichoic acid (n=24), linked, unsubstituted + 24 UDP-N-acetyl-alpha-D-glucosamine(2-) <=> 24 proton + Stearoyllipoteichoic acid (n=24), linked, N-acetyl-D-glucosamine + 24 UDP | cytoplasm | 2.7.8.- | HK35_RS10265 or HK35_RS07575 | -
anteisopentadecanoyl-lipoteichoic acid synthesis (n=24), linked, N-acetylglucosamine substituted | Anteisopentadecanoyllipoteichoic acid (n=24), linked, unsubstituted + 24 UDP-N-acetyl-alpha-D-glucosamine(2-) <=> Anteisopentadecanoyllipoteichoic acid (n=24), linked, N-acetyl-D-glucosamine + 24 proton + 24 UDP | cytoplasm | 2.7.8.- | HK35_RS07575 or HK35_RS10265 | -
anteisoheptadecanoyl-lipoteichoic acid synthesis (n=24), linked, N-acetylglucosamine substituted | Anteisoheptadecanoyllipoteichoic acid (n=24), linked, unsubstituted + 24 UDP-N-acetyl-alpha-D-glucosamine(2-) <=> Anteisoheptadecanoyllipoteichoic acid (n=24), linked, N-acetyl-D-glucosamine + 24 proton + 24 UDP | cytoplasm | 2.7.8.- | HK35_RS07575 or HK35_RS10265 | -
isotetradecanoyl-lipoteichoic acid synthesis (n=24), linked, N-acetylglucosamine substituted | Isotetradecanoyllipoteichoic acid (n=24), linked, unsubstituted + 24 UDP-N-acetyl-alpha-D-glucosamine(2-) <=> 24 proton + Isotetradecanoyllipoteichoic acid (n=24), linked, N-acetyl-D-glucosamine + 24 UDP | cytoplasm | 2.7.8.- | HK35_RS10265 or HK35_RS07575 | -
isopentadecanoyl-lipoteichoic acid synthesis (n=24), linked, N-acetylglucosamine substituted | Isopentadecanoyllipoteichoic acid (n=24), linked, unsubstituted + 24 UDP-N-acetyl-alpha-D-glucosamine(2-) <=> 24 proton + Isopentadecanoyllipoteichoic acid (n=24), linked, N-acetyl-D-glucosamine + 24 UDP | cytoplasm | 2.7.8.- | HK35_RS07575 or HK35_RS10265 | -
isohexadecanoyl-lipoteichoic acid synthesis (n=24), linked, N-acetylglucosamine substituted | Isohexadecanoyllipoteichoic acid (n=24), linked, unsubstituted + 24 UDP-N-acetyl-alpha-D-glucosamine(2-) <=> 24 proton + Isohexadecanoyllipoteichoic acid (n=24), linked, N-acetyl-D-glucosamine + 24 UDP | cytoplasm | 2.7.8.- | HK35_RS10265 or HK35_RS07575 | -
isoheptadecanoyl-lipoteichoic acid synthesis (n=24), linked, N-acetylglucosamine substituted | Isoheptadecanoyllipoteichoic acid (n=24), linked, unsubstituted + 24 UDP-N-acetyl-alpha-D-glucosamine(2-) <=> 24 proton + Isoheptadecanoyllipoteichoic acid (n=24), linked, N-acetyl-D-glucosamine + 24 UDP | cytoplasm | 2.7.8.- | HK35_RS07575 or HK35_RS10265 | -
Teichoic acid D-alanine substituted export | Peptidoglycan polymer (n-1 subunits) + Prenol-45n teichoic acid-alanine substituted <=> glycerol teichoic acid (n=45), linked, D-ala substituted + Undecaprenyl phosphate | cytoplasm | - | unknown gene and HK35_RS01320 | -
UDP-N-acetylglucosamine:undecaprenylphosphate N-acetylglucosamine -1-phosphate transferase | UDP-N-acetyl-alpha-D-glucosamine(2-) + Undecaprenyl phosphate => UMP + Undecaprenyl diphospho N-acetyl-glucosamine | cytoplasm | 2.7.8.33 | HK35_RS10265 or HK35_RS07575 | -
phospho-N-acetylmuramoyl-pentapeptide-transferase (gamma-glutamate) | UDP-N-acetylmuramoyl-L-alanyl-gamma-D-glutamyl-L-lysyl-D-alanyl-D-alanine + Undecaprenyl phosphate => Undecaprenyl-diphospho-N-acetylmuramoyl-L-alanyl-gamma-D-glutamyl-L-lysyl-D-alanyl-D-alanine + UMP | cytoplasm | 2.7.8.13 | HK35_RS13025 or WP_002888562.1 | -
UDP-N-acetylglucosamine-N-acetylmuramyl-(pentapeptide)pyrophosphoryl-undecaprenol N-acetylglucosamine transferase | Undecaprenyl-diphospho-N-acetylmuramoyl-L-alanyl-gamma-D-glutamyl-L-lysyl-D-alanyl-D-alanine + UDP-N-acetyl-alpha-D-glucosamine(2-) => proton + Undecaprenyl-diphospho-N-acetylmuramoyl-(N-acetylglucosamine)-L-alanyl-gamma-D-glutamyl-L-lysyl-D-alanyl-D-alanine + UDP | cytoplasm | 2.4.1.227 | WP_002888566.1 or HK35_RS13040 | -
glutamine synthetase (uaaGgla) | ATP + Ammonium + Undecaprenyl-diphospho-N-acetylmuramoyl-(N-acetylglucosamine)-L-alanyl-gamma-D-glutamyl-L-lysyl-D-alanyl-D-alanine => ADP + proton + hydrogenphosphate + Undecaprenyl-diphospho-N-acetylmuramoyl-(N-acetylglucosamine)-L-alanyl-D-isoglutaminyl-L-lysyl-D-alanyl-D-alanine | cytoplasm | 6.3.1.2 | HK35_RS23960 | -
phospho-N-acetylmuramoyl-pentapeptide-transferase (meso-2,6-diaminopimelate) | Undecaprenyl phosphate + UDP-N-acetylmuramoyl-L-alanyl-D-glutamyl-meso-2,6-diaminopimeloyl-D-alanyl-D-alanine => Undecaprenyl-diphospho-N-acetylmuramoyl-L-alanyl-D-glutamyl-meso-2,6-diaminopimeloyl-D-alanyl-D-alanine + UMP | cytoplasm | 2.7.8.13 | WP_002888562.1 or HK35_RS13025 | -
UDP-N-acetylglucosamine-N-acetylmuramyl-(pentapeptide)pyrophosphoryl-undecaprenol N-acetylglucosamine transferase | UDP-N-acetyl-alpha-D-glucosamine(2-) + Undecaprenyl-diphospho-N-acetylmuramoyl-L-alanyl-D-glutamyl-meso-2,6-diaminopimeloyl-D-alanyl-D-alanine => proton + Undecaprenyl-diphospho-N-acetylmuramoyl-(N-acetylglucosamine)-L-ala-D-glu-meso-2,6-diaminopimeloyl-D-ala-D-ala + UDP | cytoplasm | 2.4.1.227 | WP_002888566.1 or HK35_RS13040 | -
glutamine synthetase (uaagmda) | ATP + Ammonium + Undecaprenyl-diphospho-N-acetylmuramoyl-(N-acetylglucosamine)-L-ala-D-glu-meso-2,6-diaminopimeloyl-D-ala-D-ala => ADP + proton + hydrogenphosphate + Undecaprenyl-diphospho-N-acetylmuramoyl-(N-acetylglucosamine)-L-alanyl-D-glutaminyl-meso-2,6-diaminopimeloyl-D-alanyl-D-alanine | cytoplasm | 6.3.1.2 | HK35_RS23960 | -
Peptidoglycan subunit synthesis | Peptidoglycan polymer (n-1 subunits) + proton + Undecaprenyl-diphospho-N-acetylmuramoyl-(N-acetylglucosamine)-L-ala-D-glu-meso-2,6-diaminopimeloyl-D-ala-D-ala => Peptidoglycan polymer (n subunits) + Carbon dioxide + Undecaprenyl diphosphate | cytoplasm | - | HK35_RS20730 or HK35_RS23475 | -
undecaprenyl-diphosphatase | Water + Undecaprenyl diphosphate => proton + hydrogenphosphate + Undecaprenyl phosphate | cytoplasm | 3.6.1.27 | HK35_RS16285 or WP_004141974.1 or WP_004144532.1 | -
Teichoic acid glucose substituted export | Peptidoglycan polymer (n-1 subunits) + Prenol-45n teichoic acid-glucose substituted <=> glycerol teichoic acid (n=45), linked, glucose substituted + Undecaprenyl phosphate | cytoplasm | - | HK35_RS01320 and unknown gene | -
Teichoic acid unsubstituted export | Peptidoglycan polymer (n-1 subunits) + Prenol-45n teichoic acid <=> glycerol teichoic acid (n=45), linked, unsubstituted + Undecaprenyl phosphate | cytoplasm | - | HK35_RS01320 and unknown gene | -
UDP-N-acetylenolpyruvoylglucosamine reductase | proton + Nicotinamide adenine dinucleotide phosphate - reduced + UDP-N-acetyl-3-O-(1-carboxyvinyl)-D-glucosamine => Nicotinamide adenine dinucleotide phosphate + UDP-N-acetylmuramate | cytoplasm | 1.1.1.158 | HK35_RS11180 or WP_002883510.1 | -
UDP-N-acetylmuramoyl-L-alanine synthetase | L-alanine + ATP + UDP-N-acetylmuramate => ADP + proton + hydrogenphosphate + UDP-N-acetylmuramoyl-L-alanine | cytoplasm | 6.3.2.8 | HK35_RS13045 or WP_002895648.1 or WP_002903703.1 | -
UDP-N-acetylmuramoyl-L-alanyl-D-glutamate synthetase | ATP + D-Glutamate + UDP-N-acetylmuramoyl-L-alanine => ADP + proton + hydrogenphosphate + UDP-N-acetylmuramoyl-L-alanyl-D-glutamate | cytoplasm | 6.3.2.9 | HK35_RS13030 | -
UDP-N-acetylmuramoyl-L-alanyl-D-glutamate:L-lysine ligase | ATP + L-lysine + UDP-N-acetylmuramoyl-L-alanyl-D-glutamate <=> ADP + proton + hydrogenphosphate + UDP-N-acetylmuramoyl-L-alanyl-alpha-D-glutamyl-L-lysine | cytoplasm | - | HK35_RS05470 or WP_002916490.1 | -
UDP-N-acetylmuramoyl-L-alanyl-D-glutamyl-meso-2,6-diaminopimelate synthetase | meso-2,6-Diaminoheptanedioate + ATP + UDP-N-acetylmuramoyl-L-alanyl-D-glutamate => ADP + proton + hydrogenphosphate + UDP-N-acetylmuramoyl-L-alanyl-D-gamma-glutamyl-meso-2,6-diaminopimelate | cytoplasm | 6.3.2.13 | HK35_RS13015 | -
UDP-N-acetylmuramoyl-L-alanyl-D-glutamyl-meso-2,6-diaminopimeloyl-D-alanyl-D-alanine synthetase | D-Alanyl-D-alanine + ATP + UDP-N-acetylmuramoyl-L-alanyl-D-gamma-glutamyl-meso-2,6-diaminopimelate => ADP + proton + hydrogenphosphate + UDP-N-acetylmuramoyl-L-alanyl-D-glutamyl-meso-2,6-diaminopimeloyl-D-alanyl-D-alanine | cytoplasm | 6.3.2.15 | - | -
UDP-N-acetylmuramate:NADP+ oxidoreductase | proton + Nicotinamide adenine dinucleotide - reduced + UDP-N-acetyl-3-O-(1-carboxyvinyl)-D-glucosamine => Nicotinamide adenine dinucleotide + UDP-N-acetylmuramate | cytoplasm | - | WP_002883510.1 | -
Undecaprenyl diphosphate synthase | Farnesyl diphosphate + 8 Isopentenyl diphosphate => 8 Diphosphate + Undecaprenyl diphosphate | cytoplasm | 2.5.1.31 | HK35_RS20845 | -

Subsystem: Cell wall biosynthesis